Leucine Fermentation in an organism or community that the file does not name
Subsystem of M2_S150.asm1 (Gibbons-Lab/2023_cdiff_venturelli), a genome-scale metabolic model of an organism or community that the file does not name. It holds 5 reactions and 6 genes.
The model file names no subsystems; reactions are grouped by the subsystem or pathway that their identifiers have in BiGG, VMH, KEGG or MetaCyc, so a group may be only a fragment of its pathway.

- 4-Methyl-2-oxopentanoate + 2 H+ + Nicotinamide adenine dinucleotide - reduced → (R)-2-hydroxyisocaproate + Nicotinamide adenine dinucleotide in the cytosol. H2CPD, encoded by M2_S150_k141_109_140.
- Coenzyme A + (R)-2-hydroxyisocaproate → (R)-2-hydroxyisocaproyl-CoA + H2O in the cytosol. H2CT, encoded by M2_S150_k141_109_139.
- (R)-2-hydroxyisocaproyl-CoA + H+ → H2O + 2-Isocaprenoyl-CoA in the cytosol. H2CD, encoded by M2_S150_k141_109_136 and M2_S150_k141_109_137 and M2_S150_k141_109_138.
- H+ + 2-Isocaprenoyl-CoA + Nicotinamide adenine dinucleotide - reduced → 2-Isocaproyl-CoA + Nicotinamide adenine dinucleotide in the cytosol. L2OA, encoded by M2_S150_k141_109_135.
- H2O + 2-Isocaproyl-CoA → Coenzyme A + H+ + Isocaproate in the cytosol. ICCT, encoded by M2_S150_k141_109_139.